One subsystem of 1056 (emmaatlls/git_repository_emma), a genome-scale metabolic model of an organism or community that the file does not name: 6 reactions and 15 genes.
The model file names no subsystems; reactions are grouped by the subsystem or pathway that their identifiers have in BiGG, VMH, KEGG or MetaCyc, so a group may be only a fragment of its pathway.

1. 2-dehydro-3-deoxy-phosphogluconate aldolase, EC 4.1.3.16, 4.1.3.42
   4 Hydroxy 2 oxoglutarate ⇌ Glyoxylate + Pyruvate  (cytosol)
   Genes: LGNGDG_03606
   Rhea 18169, 18170; KEGG R00470; MetaNetX MNXR97219

2. Glyoxylate oxidase
   Glyoxylate + H2O + NAD+ → 2 H+ + NADH + Oxalate  (cytosol)
   Genes: LGNGDG_02641
   MetaNetX MNXR100304

3. Serine-glyoxilate aminotransferase, EC 2.6.1.45
   Glyoxylate + L-Serine ⇌ Glycine + Hydroxypyruvate  (cytosol)
   Genes: LGNGDG_00286
   Rhea 19125, 19126; KEGG R00588; MetaNetX MNXR104361

4. Glycine oxidase, EC 1.4.3.19, 1.4.3.3
   Glycine + H2O + O2 → Glyoxylate + Hydrogen peroxide + Ammonium  (cytosol)
   Genes: LGNGDG_00197
   Rhea 11532, 11533; KEGG R00366; MetaNetX MNXR100352

5. Glycolate oxidase, EC 1.1.3.15
   Glycolate + O2 → Glyoxylate + Hydrogen peroxide  (cytosol)
   Genes: LGNGDG_00284 or LGNGDG_03326 or LGNGDG_03803 or (LGNGDG_01576 and LGNGDG_01798 and LGNGDG_01799)
   Rhea 25311, 25312; KEGG R00475; MetaNetX MNXR100338

6. (3R)-3-Hydroxybutanoyl-CoA hydro-lyase, EC 4.2.1.55
   (R)-3-Hydroxybutyryl-CoA ⇌ Crotonoyl-CoA + H2O  (cytosol)
   Genes: LGNGDG_02023 or LGNGDG_02679 or LGNGDG_04749 or LGNGDG_04750 or LGNGDG_05068
   MetaNetX MNXR94890

Subsystem: Glyoxylate and dicarboxylate metabolism